SRR9274786.asm1 (Gibbons-Lab/2021_microbiome_course_data): Amino acids and related molecules
Organism: an organism or community that the file does not name
18 reactions and 13 genes.
The model file names no subsystems; reactions are grouped by the subsystem or pathway that their identifiers have in BiGG, VMH, KEGG or MetaCyc, so a group may be only a fragment of its pathway.

1. Tetrahydrodipicolinate acetyltransferase, EC 2.3.1.-, 2.3.1.89
   Acetyl-CoA + H2O + 2,3,4,5-Tetrahydrodipicolinate ⇌ N Acetyl L 2 amino 6 oxopimelate + CoA  (cytosol)
   Genes: k141_48_16

2. Acetyl L L diaminopimelate aminotransferase
   N Acetyl L 2 amino 6 oxopimelate + L-Glutamate → N6 Acetyl LL 2 6 diaminopimelate + 2-Oxoglutarate  (cytosol)
   Genes: k141_173_15

3. N6 acetyl LL 2 6 diaminoheptanedioate amidohydrolase
   N6 Acetyl LL 2 6 diaminopimelate + H2O ⇌ LL-2,6-Diaminoheptanedioate + Acetate  (cytosol)

4. Histidinol phosphate transaminase, EC 2.6.1.9
   L-Glutamate + 3-(Imidazol-4-yl)-2-oxopropyl phosphate ⇌ 2-Oxoglutarate + L-Histidinol phosphate  (cytosol)
   Genes: k141_431_5

5. Dihydroxy acid dehydratase  2 3 dihydroxy 3 methylpentanoate
   (R)-2,3-Dihydroxy-3-methylpentanoate → R 2 Oxo 3 methylpentanoate + H2O  (cytosol)
   Genes: k141_139_16

6. Isoleucine dehydrogenase, EC 1.4.1.20, 1.4.1.9
   H2O + L-Isoleucine + NAD+ ⇌ R 2 Oxo 3 methylpentanoate + H+ + NADH + Ammonium  (cytosol)

7. Imidazole glycerol 3 phosphate synthase, EC 2.4.2.-, 4.1.3.-
   L-Glutamine + 5-[(5-phospho-1-deoxyribulos-1-ylamino)methylideneamino]-1-(5-phosphoribosyl)imidazole-4-carboxamide → 5-Amino-1-(5-Phospho-D-ribosyl)imidazole-4-carboxamide + D-erythro-1-(Imidazol-4-yl)glycerol 3-phosphate + L-Glutamate + H+  (cytosol)
   Genes: k141_378_14 or (k141_378_12 and k141_378_14)

8. Imidazoleglycerol phosphate dehydratase, EC 4.2.1.19
   D-erythro-1-(Imidazol-4-yl)glycerol 3-phosphate → H2O + 3-(Imidazol-4-yl)-2-oxopropyl phosphate  (cytosol)
   Genes: k141_431_4

9. Imidazolonepropionase, EC 3.5.2.7
   4-Imidazolone-5-propanoate + H2O → N-Formimidoyl-L-glutamate  (cytosol)
   Genes: k141_335_16

10. L methionine S oxide reductase  trdrd, EC 1.8.4.13, 1.8.4.14
   L Methionine S oxide + Reduced thioredoxin → H2O + L-Methionine + Oxidized thioredoxin  (cytosol)
   Genes: k141_407_1

11. L methionine R oxide  H2O2
   Hydrogen peroxide + L-Methionine → H2O + L methionine R oxide  (cytosol)
   Genes: k141_407_1

12. L methionine R oxide reductase  trdrd
   L methionine R oxide + Reduced thioredoxin → H2O + L-Methionine + Oxidized thioredoxin  (cytosol)
   Genes: k141_407_1

13. Phosphoribosyl AMP cyclohydrolase, EC 3.5.4.19
   H2O + 1-(5-Phosphoribosyl)-AMP → 1-(5-Phosphoribosyl)-5-[(5-phosphoribosylamino)methylideneamino]imidazole-4-carboxamide  (cytosol)
   Genes: k141_378_15

14. 5 deoxyribos 5 ylhomocysteinase, EC 4.4.1.21
   H2O + S-Ribosyl-L-homocysteine → L-Homocysteine + D-Ribose  (cytosol)

15. Sulfinoalanine decarboxylase, EC 4.1.1.15, 4.1.1.29
   L-Cysteate + H+ → CO2 + Taurine  (cytosol)

16. O succinylhomoserine lyase  methanethiol, EC 4.2.99.9
   Methanethiol + O-Succinyl-L-homoserine → H+ + L-Methionine + Succinate  (cytosol)
   Genes: k141_302_14

17. Tryptophanase  L cysteine, EC 4.4.1.1, 4.4.1.28, 4.4.1.8
   L-Cysteine + H2O → Hydrogen sulfide + Ammonium + Pyruvate  (cytosol)
   Genes: k141_397_20

18. 2 keto 4 methylthiobutyrate transamination
   2-keto-4-methylthiobutyrate + L-Aspartate → L-Methionine + Oxaloacetate  (cytosol)
   Genes: k141_253_10

Genes: k141_48_16, k141_173_15, k141_139_16, k141_431_5, k141_378_14, k141_378_12, k141_431_4, k141_335_16, k141_407_1, k141_378_15, k141_302_14, k141_397_20, k141_253_10